Exchange and demand reactions in Roseobacter litoralis
Subsystem of Roseobacter-litoralis-strain-B14 (27410/27410-2020-group-project-group11_-roseobacter), a genome-scale metabolic model of Roseobacter litoralis. It holds 207 reactions.

Boundary reactions, extracellular space, both ways: D-Glucose; H2O; H+; L-Leucine; L-Alanine; Chloride; Phosphate; Adenosine; Ammonium; Glycine; L-Threonine; L-Arginine; Fe3+; L-Lysine; L-Aspartate; Arsenite; Potassium; L-Proline; Calcium; Magnesium; Mn2+; Co2+; Zinc; Cu2+; O2; L-Glutamate; Fe2+; Guanosine; Hydrogen sulfide; Protoheme; L-Histidine; Hypoxanthine; L-Isoleucine; L-Methionine; Molybdate; Uridine; Sulfate; L-Valine; Thiamin.

Boundary reactions, extracellular space, leaves the system: 1,4-alpha-D-glucan; 2',3'-Cyclic AMP; 2',3'-Cyclic CMP; 2',3'-Cyclic GMP; 2',3'-Cyclic UMP; Bicarbonate; 2 Hydroxymethyl phenol; 2-Phosphoglycolate; 3'-AMP; 3'-cmp; 3'-GMP; 3 Hydroxyphenylacetic acid; 3-Methylbutanoic acid; 3'-UMP; 4-Hydroxybenzaldehyde; 4-Hydroxy-benzyl alcohol; 4-Hydroxybenzoate; L-alanine-D-glutamate-meso-2,6-diaminoheptanedioate-D-alanine; 5-Methylthio-D-ribose; Dextrin; L-Arabinose; Acetaldehyde; N-Acetyl-D-glucosamine; Acetate; Choline; N-Acetyl-D-mannosamine; R Acetoin; D-Alanine; L-Glutamine; Cys-Gly; Maltose; Maltotriose; N-Acetyl-D-glucosamine(anhydrous)N-Acetylmuramic acid; D Arabinose; Arbutin; Ornithine; Arsenate; Cellobiose; Methanol; Butanol; Butanesulfonate; Butanesulfonate; Butyrate (n-C4:0); Benzoate; Choline sulfate; Succinate; Formate; Cold adapted KDO(2)-lipid (A); Oxalate; CO2; Carbon monoxide; L-Carnitine; Crotonobetaine; Diacetyl; Decanoate (n-C10:0); Dihydroxyacetone; D-Lactate; Dimethyl sulfide; Dimethyl sulfoxide; Deoxyribose; D-Serine; 1-deoxy-D-xylulose; Phosphoethanolamine KDO(2)-lipid (A); D-Galacturonate; Ethanolamine; Ethanesulfonate; Ethanesulfonate; Ethanol; H2; Fe(III)dicitrate; Enterochelin; Fe-enterobactin; Formamide; D-Fructose; L-Fucose; Sn-Glycero-3-phosphocholine; Sn-Glycero-3-phospho-1-inositol; Glycerophosphoserine; D-Galactose; Beta D-Galactose; D-Galactonate; D Galactarate; D-Galactarate; Galactitol; D-Glucosamine; D-Glucarate; D-Glucuronate; Glycerol 3-phosphate; Glycine betaine; Glycerol 2-phosphate; Glycolate; Glycerol; 4-Amino-4-deoxy-L-arabinose modified core oligosaccharide lipid A (G. metallireducens, variant 1); Guanine; 3-hydroxycinnamic acid; Hexanesulfonate; 4-Hydroxyphenylacetate; 3-(3-hydroxy-phenyl)propionate; Hydroquinone; Hexanoate (n-C6:0); Taurine; Myo-Inositol; Isethionic acid; Isethionate; KDO(2)-lipid IV(A); Lactose; L-Cysteate; KDO(2)-lipid (A); L-Lactate; D-Malate; Maltoheptaose; Maltohexaose; Maltopentaose; Maltotetraose; D-Mannose; Mannobiose (beta-1,4); Melibiose; L Methionine S oxide; L methionine R oxide; D-Mannitol; Undecaprenyl diphosphate; Methanesulfonate; Nitrogen; NMN; Nitrite; Nitrate; Nitric oxide; Undecaprenyl diphosphate galactose-rhamnose-mannose-abequose-acetyl; Octanoate (n-C8:0); Phenylacetic acid; Phthiocerol dimycocerosate A (Mtb); Propionate (n-C3:0); L-Prolinylglycine; Putrescine; P-methyltoluene; Pyruvate; Raffinose; Spermidine; Urea; D-Ribose; L-Rhamnose; Salmochelin-S4-Fe-III; Salmochelin-S4; Salicin; D-Sorbitol; Sulfite; Sulfur; Sucrose; Sulfoacetate; Sulfoacetate.

Boundary reactions, extracellular space, leaves the system: L-tartrate; Trimethylamine; Trimethylamine N-oxide; Toluene; Trehalose; Thiosulfate; Undecaprenyl phosphate; Vanillin; Xanthine; D-Xylose.

Boundary reactions, cytosol, leaves the system: 2-Octaprenyl-6-hydroxyphenol; 4-Hydroxy-benzyl alcohol; 5'-deoxyribose; Aminoacetaldehyde; Bis-molybdopterin guanine dinucleotide; Heme O; Lipoate (protein bound); Siroheme.